One subsystem of akk_GCF_018847015.1 (Zhangjyfree/fast-mic-manuscript), a genome-scale metabolic model of an organism or community that the file does not name: 114 reactions and 9 genes.

1. Butanoate:CoA ligase (AMP-forming), EC 6.2.1.2, 6.2.1.3
   ATP + CoA + Butyrate => PPi + H+ + AMP + Butyryl-CoA  (cytosol)

2. Palmitate:CoA ligase (AMP-forming), EC 6.2.1.2, 6.2.1.3
   ATP + CoA + Palmitate => PPi + H+ + AMP + Palmitoyl-CoA  (cytosol)

3. FACOAL140(ISO), EC 6.2.1.2, 6.2.1.3
   ATP + CoA + fa1 => PPi + AMP + fa1coa  (cytosol)

4. FACOAL150(anteiso), EC 6.2.1.2, 6.2.1.3
   ATP + CoA + fa4 => PPi + AMP + fa4coa  (cytosol)

5. FACOAL150(ISO), EC 6.2.1.2, 6.2.1.3
   ATP + CoA + fa3 => PPi + AMP + fa3coa  (cytosol)

6. FACOAL160(ISO), EC 6.2.1.2, 6.2.1.3
   ATP + CoA + fa6 => PPi + AMP + fa6coa  (cytosol)

7. FACOAL170(anteiso), EC 6.2.1.2, 6.2.1.3
   ATP + CoA + fa12 => PPi + AMP + fa12coa  (cytosol)

8. FACOAL170(ISO), EC 6.2.1.2, 6.2.1.3
   ATP + CoA + fa11 => PPi + AMP + fa11coa  (cytosol)

9. Dodecanoyl-[acyl-carrier protein]:malonyl-CoA C-acyltransferase(decarboxylating, oxoacyl- and enoyl-reducing), EC 2.3.1.85, 2.3.1.86
   H+ + NADH + (2E)-Dodecenoyl-[acp] => NAD + Dodecanoyl-ACP  (cytosol)
   Genes: NZ_CP072018_1_101 or NZ_CP072018_1_254 or NZ_CP072018_1_751

10. dodecanoyl-[acyl-carrier-protein]:malonyl-[acyl-carrier-protein] C-acyltransferase (decarboxylating), EC 2.3.1.179, 2.3.1.41
   H+ + Dodecanoyl-ACP + Malonyl-acyl-carrierprotein- => CO2 + 3-oxotetradecanoyl-acp + ACP  (cytosol)
   Genes: NZ_CP072018_1_254 or NZ_CP072018_1_424 or NZ_CP072018_1_751

11. (3R)-3-Hydroxytetradecanoyl-[acyl-carrier-protein]:NADP+ oxidoreductase, EC 2.3.1.85, 2.3.1.86
   NADP + HMA <=> H+ + NADPH + 3-oxotetradecanoyl-acp  (cytosol)
   Genes: NZ_CP072018_1_1170 or NZ_CP072018_1_254 or NZ_CP072018_1_751

12. Dodecanoyl-[acyl-carrier-protein] hydrolase, EC 3.1.2.21
   H2O + Dodecanoyl-ACP => H+ + ACP + ddca  (cytosol)
   Genes: NZ_CP072018_1_1264 or NZ_CP072018_1_640 or NZ_CP072018_1_909

13. acyl-coenzyme A ligase, EC 6.2.1.2, 6.2.1.3
   ATP + CoA + ddca => PPi + H+ + AMP + Lauroyl-CoA  (cytosol)

14. (3R)-3-Hydroxybutanoyl-[acyl-carrier-protein] hydro-lyase, EC 4.2.1.59
   (R)-3-Hydroxybutanoyl-[acyl-carrier protein] => H2O + But-2-enoyl-[acyl-carrier protein]  (cytosol)
   Genes: NZ_CP072018_1_2299

15. Butyryl-[acyl-carrier protein]:malonyl-CoA C-acyltransferase(decarboxylating, oxoacyl- and enoyl-reducing), EC 2.3.1.85, 2.3.1.86
   H+ + NADH + But-2-enoyl-[acyl-carrier protein] => NAD + Butyryl-ACP  (cytosol)
   Genes: NZ_CP072018_1_101 or NZ_CP072018_1_254 or NZ_CP072018_1_751

16. butyryl-[acyl-carrier protein]:malonyl-[acyl-carrier-protein] C-acyltransferase (decarboxylating), EC 2.3.1.179, 2.3.1.41
   H+ + Butyryl-ACP + Malonyl-acyl-carrierprotein- => CO2 + 3-Oxohexanoyl-[acp] + ACP  (cytosol)
   Genes: NZ_CP072018_1_254 or NZ_CP072018_1_424 or NZ_CP072018_1_751

17. (3R)-3-Hydroxyhexanoyl-[acyl-carrier-protein]:NADP+ oxidoreductase, EC 2.3.1.85, 2.3.1.86
   NADP + D-3-Hydroxyhexanoyl-[acp] <=> H+ + NADPH + 3-Oxohexanoyl-[acp]  (cytosol)
   Genes: NZ_CP072018_1_1170 or NZ_CP072018_1_254 or NZ_CP072018_1_751

18. 3-hydroxyacyl-[acyl-carrier-protein] dehydratase (n-C4:0), EC 4.2.1.59
   (R)-3-Hydroxyacyl-[acyl-carrier protein] <=> H2O + But-2-enoyl-[acyl-carrier protein]  (cytosol)
   Genes: NZ_CP072018_1_2299

19. (3R)-3-Hydroxybutanoyl-[acyl-carrier-protein] hydro-lyase, EC 2.3.1.85, 2.3.1.86
   D-3-Hydroxyhexanoyl-[acp] <=> H2O + (2E)-Hexenoyl-[acp]  (cytosol)
   Genes: NZ_CP072018_1_2299 or NZ_CP072018_1_254 or NZ_CP072018_1_751

20. Hexanoyl-[acyl-carrier protein]:malonyl-CoA C-acyltransferase(decarboxylating, oxoacyl- and enoyl-reducing), EC 2.3.1.85, 2.3.1.86
   H+ + NADH + (2E)-Hexenoyl-[acp] => NAD + Hexanoyl-ACP  (cytosol)
   Genes: NZ_CP072018_1_101 or NZ_CP072018_1_254 or NZ_CP072018_1_751

21. hexanoyl-[acyl-carrier protein]:malonyl-[acyl-carrier-protein] C-acyltransferase (decarboxylating), EC 2.3.1.179, 2.3.1.41
   H+ + Hexanoyl-ACP + Malonyl-acyl-carrierprotein- => CO2 + 3-oxooctanoyl-acp + ACP  (cytosol)
   Genes: NZ_CP072018_1_254 or NZ_CP072018_1_424 or NZ_CP072018_1_751

22. (3R)-3-Hydroxyoctanoyl-[acyl-carrier-protein]:NADP+ oxidoreductase, EC 2.3.1.85, 2.3.1.86
   NADP + (R)-3-Hydroxyoctanoyl-[acyl-carrier protein] <=> H+ + NADPH + 3-oxooctanoyl-acp  (cytosol)
   Genes: NZ_CP072018_1_1170 or NZ_CP072018_1_254 or NZ_CP072018_1_751

23. (3R)-3-Hydroxypalmitoyl-[acyl-carrier-protein] hydro-lyase, EC 2.3.1.85, 2.3.1.86
   R-3-hydroxypalmitoyl-acyl-carrierprotein- <=> H2O + (2E)-Hexadecenoyl-[acp]  (cytosol)
   Genes: NZ_CP072018_1_2299 or NZ_CP072018_1_254 or NZ_CP072018_1_751

24. Hexadecanoyl-[acyl-carrier protein]:malonyl-CoA C-acyltransferase(decarboxylating, oxoacyl- and enoyl-reducing), EC 2.3.1.85, 2.3.1.86
   H+ + NADH + (2E)-Hexadecenoyl-[acp] => NAD + hexadecanoyl-acp  (cytosol)
   Genes: NZ_CP072018_1_101 or NZ_CP072018_1_254 or NZ_CP072018_1_751

25. trans hexadecenoyl-[acp] reductase, EC 1.3.1.9
   H+ + NADH + (2E)-Hexadecenoyl-[acp] => NAD + Palmitoyl-ACP  (cytosol)
   Genes: NZ_CP072018_1_101

26. 3-oxoacyl-[acyl-carrier-protein] synthase (n-C18:0), EC 2.3.1.179, 2.3.1.41
   H+ + Malonyl-acyl-carrierprotein- + Palmitoyl-ACP => CO2 + ACP + 3-Oxooctadecanoyl-[acyl-carrier protein]  (cytosol)
   Genes: NZ_CP072018_1_424

27. 3-oxoacyl-[acyl-carrier-protein] reductase (n-C18:0), EC 1.1.1.100
   H+ + NADPH + 3-Oxooctadecanoyl-[acyl-carrier protein] <=> NADP + R-3-Hydroxyoctadecanoyl-acyl-carrierprotein-  (cytosol)
   Genes: NZ_CP072018_1_1170

28. 3-hydroxyacyl-[acyl-carrier-protein] dehydratase (n-C18:0), EC 4.2.1.59
   R-3-Hydroxyoctadecanoyl-acyl-carrierprotein- => H2O + trans-octadec-2-enoyl-[acyl-carrier protein]  (cytosol)
   Genes: NZ_CP072018_1_2299

29. (3R)-3-Hydroxybutanoyl-[acyl-carrier-protein] hydro-lyase, EC 2.3.1.85, 2.3.1.86
   (R)-3-Hydroxyoctanoyl-[acyl-carrier protein] => H2O + (2E)-Octenoyl-[acp]  (cytosol)
   Genes: NZ_CP072018_1_2299 or NZ_CP072018_1_254 or NZ_CP072018_1_751

30. Octanoyl-[acyl-carrier protein]:malonyl-CoA C-acyltransferase(decarboxylating, oxoacyl- and enoyl-reducing), EC 2.3.1.85, 2.3.1.86
   H+ + NADH + (2E)-Octenoyl-[acp] => NAD + Octanoyl-ACP  (cytosol)
   Genes: NZ_CP072018_1_101 or NZ_CP072018_1_254 or NZ_CP072018_1_751

31. Octanoyl-[acyl-carrier protein]:malonyl-[acyl-carrier-protein] C-acyltransferase (decarboxylating), EC 2.3.1.179, 2.3.1.41
   H+ + Octanoyl-ACP + Malonyl-acyl-carrierprotein- => CO2 + 3-oxodecanoyl-acp + ACP  (cytosol)
   Genes: NZ_CP072018_1_254 or NZ_CP072018_1_424 or NZ_CP072018_1_751

32. (3R)-3-Hydroxydecanoyl-[acyl-carrier-protein]:NADP+ oxidoreductase, EC 2.3.1.85, 2.3.1.86
   H+ + NADPH + 3-oxodecanoyl-acp => NADP + (R)-3-Hydroxydecanoyl-[acyl-carrier protein]  (cytosol)
   Genes: NZ_CP072018_1_1170 or NZ_CP072018_1_254 or NZ_CP072018_1_751

33. (3R)-3-Hydroxybutanoyl-[acyl-carrier-protein] hydro-lyase, EC 2.3.1.85, 2.3.1.86
   (R)-3-Hydroxydecanoyl-[acyl-carrier protein] <=> H2O + (2E)-Decenoyl-[acp]  (cytosol)
   Genes: NZ_CP072018_1_2299 or NZ_CP072018_1_254 or NZ_CP072018_1_751

34. Decanoyl-[acyl-carrier protein]:malonyl-CoA C-acyltransferase(decarboxylating, oxoacyl- and enoyl-reducing), EC 2.3.1.85, 2.3.1.86
   H+ + NADH + (2E)-Decenoyl-[acp] => NAD + Decanoyl-ACP  (cytosol)
   Genes: NZ_CP072018_1_101 or NZ_CP072018_1_254 or NZ_CP072018_1_751

35. Decanoyl-[acyl-carrier protein]:malonyl-[acyl-carrier-protein] C-acyltransferase (decarboxylating), EC 2.3.1.179, 2.3.1.41
   H+ + Decanoyl-ACP + Malonyl-acyl-carrierprotein- => CO2 + 3-oxododecanoyl-acp + ACP  (cytosol)
   Genes: NZ_CP072018_1_254 or NZ_CP072018_1_424 or NZ_CP072018_1_751

36. (3R)-3-Hydroxydodecanoyl-[acyl-carrier-protein]:NADP+ oxidoreductase, EC 2.3.1.85, 2.3.1.86
   NADP + D-3-Hydroxydodecanoyl-[acp] <=> H+ + NADPH + 3-oxododecanoyl-acp  (cytosol)
   Genes: NZ_CP072018_1_1170 or NZ_CP072018_1_254 or NZ_CP072018_1_751

37. fatty-acyl-ACP hydrolase, EC 3.1.2.14
   H2O + Decanoyl-ACP => H+ + ACP + Decanoate  (cytosol)

38. fatty-acid--CoA ligase (decanoate), peroxisomal, EC 6.2.1.2, 6.2.1.3
   ATP + CoA + Decanoate => PPi + H+ + AMP + Decanoyl-CoA  (cytosol)

39. fatty-acyl-ACP hydrolase, EC 3.1.2.14
   H2O + Octanoyl-ACP => H+ + ACP + octanoate  (cytosol)

40. octanoyl-CoA ligase, EC 6.2.1.2, 6.2.1.3
   ATP + CoA + octanoate => PPi + H+ + AMP + Octanoyl-CoA  (cytosol)

41. (3R)-3-Hydroxypalmitoyl-[acyl-carrier-protein] hydro-lyase, EC 2.3.1.85, 2.3.1.86
   HMA <=> H2O + (2E)-Tetradecenoyl-[acp]  (cytosol)
   Genes: NZ_CP072018_1_2299 or NZ_CP072018_1_254 or NZ_CP072018_1_751

42. Tetradecanoyl-[acyl-carrier protein]:malonyl-CoA C-acyltransferase(decarboxylating, oxoacyl- and enoyl-reducing), EC 2.3.1.85, 2.3.1.86
   H+ + NADH + (2E)-Tetradecenoyl-[acp] => NAD + Myristoyl-ACP  (cytosol)
   Genes: NZ_CP072018_1_101 or NZ_CP072018_1_254 or NZ_CP072018_1_751

43. Tetradecanoyl-[acyl-carrier protein]:malonyl-[acyl-carrier-protein] C-acyltransferase (decarboxylating), EC 2.3.1.179, 2.3.1.41
   H+ + Myristoyl-ACP + Malonyl-acyl-carrierprotein- => CO2 + 3-oxohexadecanoyl-acp + ACP  (cytosol)
   Genes: NZ_CP072018_1_254 or NZ_CP072018_1_424 or NZ_CP072018_1_751

44. (3R)-3-Hydroxypalmitoyl-[acyl-carrier-protein]:NADP+ oxidoreductase, EC 2.3.1.85, 2.3.1.86
   NADP + R-3-hydroxypalmitoyl-acyl-carrierprotein- <=> H+ + NADPH + 3-oxohexadecanoyl-acp  (cytosol)
   Genes: NZ_CP072018_1_1170 or NZ_CP072018_1_254 or NZ_CP072018_1_751

45. fatty-acyl-ACP hydrolase, EC 3.1.2.14
   H2O + Myristoyl-ACP => H+ + ACP + Myristic acid  (cytosol)

46. acyl-coenzyme A ligase, EC 6.2.1.2, 6.2.1.3
   ATP + CoA + Myristic acid => PPi + H+ + AMP + Myristoyl-CoA  (cytosol)

47. (3R)-3-Hydroxybutanoyl-[acyl-carrier protein]:NADP+ oxidoreductase, EC 2.3.1.85, 2.3.1.86
   NADP + (R)-3-Hydroxybutanoyl-[acyl-carrier protein] <=> H+ + NADPH + Acetoacetyl-ACP  (cytosol)
   Genes: NZ_CP072018_1_1170 or NZ_CP072018_1_254 or NZ_CP072018_1_751

48. Acyl-[acyl-carrier-protein]:malonyl-[acyl-carrier-protein] C-acyltransferase (decarboxylating), EC 2.3.1.179, 2.3.1.41
   H+ + Malonyl-acyl-carrierprotein- + Acetyl-ACP => CO2 + Acetoacetyl-ACP + ACP  (cytosol)
   Genes: NZ_CP072018_1_254 or NZ_CP072018_1_424 or NZ_CP072018_1_751

49. 4-methyl-3-oxo-hexanoyl-ACP:NADP+ oxidoreductase, EC 1.1.1.100
   H+ + NADPH + 4-methyl-3-oxo-hexanoyl-ACP <=> NADP + 4-methyl-3-hydroxy-hexanoyl-ACP  (cytosol)
   Genes: NZ_CP072018_1_1170

50. 6-methyl-3-oxo-octanoyl-ACP:NADP+ oxidoreductase, EC 1.1.1.100
   H+ + NADPH + 6-methyl-3-oxo-octanoyl-ACP <=> NADP + 6-methyl-3-hydroxy-octanoyl-ACP  (cytosol)
   Genes: NZ_CP072018_1_1170

51. 8-methyl-3-oxo-decanoyl-ACP:NADP+ oxidoreductase, EC 1.1.1.100
   H+ + NADPH + 8-methyl-3-oxo-decanoyl-ACP <=> NADP + 8-methyl-3-hydroxy-decanoyl-ACP  (cytosol)
   Genes: NZ_CP072018_1_1170

52. 10-methyl-3-oxo-dodecanoyl-ACP:NADP+ oxidoreductase, EC 1.1.1.100
   H+ + NADPH + 10-methyl-3-oxo-dodecanoyl-ACP <=> NADP + 10-methyl-3-hydroxy-dodecanoyl-ACP  (cytosol)
   Genes: NZ_CP072018_1_1170

53. 12-methyl-3-oxo-tetra-decanoyl-ACP:NADP+ oxidoreductase, EC 1.1.1.100
   H+ + NADPH + 12-methyl-3-oxo-tetra-decanoyl-ACP <=> NADP + 12-methyl-3-hydroxy-tetra-decanoyl-ACP  (cytosol)
   Genes: NZ_CP072018_1_1170

54. 14-methyl-3-oxo-hexa-decanoyl-ACP:NADP+ oxidoreductase, EC 1.1.1.100
   H+ + NADPH + 14-methyl-3-oxo-hexa-decanoyl-ACP <=> NADP + 14-methyl-3-hydroxy-hexa-decanoyl-ACP  (cytosol)
   Genes: NZ_CP072018_1_1170

55. 5-methyl-3-oxo-hexanoyl-ACP:NADP+ oxidoreductase, EC 1.1.1.100
   H+ + NADPH + 5-methyl-3-oxo-hexanoyl-ACP <=> NADP + 5-methyl-3-hydroxy-hexanoyl-ACP  (cytosol)
   Genes: NZ_CP072018_1_1170

56. 7-methyl-3-oxo-octanoyl-ACP:NADP+ oxidoreductase, EC 1.1.1.100
   H+ + NADPH + 7-methyl-3-oxo-octanoyl-ACP <=> NADP + 7-methyl-3-hydroxy-octanoyl-ACP  (cytosol)
   Genes: NZ_CP072018_1_1170

57. 9-methyl-3-oxo-decanoyl-ACP:NADP+ oxidoreductase, EC 1.1.1.100
   H+ + NADPH + 9-methyl-3-oxo-decanoyl-ACP <=> NADP + 9-methyl-3-hydroxy-decanoyl-ACP  (cytosol)
   Genes: NZ_CP072018_1_1170

58. 11-methyl-3-oxo-dodecanoyl-ACP:NADP+ oxidoreductase, EC 1.1.1.100
   H+ + NADPH + 11-methyl-3-oxo-dodecanoyl-ACP <=> NADP + 11-methyl-3-hydroxy-dodecanoyl-ACP  (cytosol)
   Genes: NZ_CP072018_1_1170

59. 13-methyl-3-oxo-tetra-decanoyl-ACP:NADP+ oxidoreductase, EC 1.1.1.100
   H+ + NADPH + 13-methyl-3-oxo-tetra-decanoyl-ACP <=> NADP + 13-methyl-3-hydroxy-tetra-decanoyl-ACP  (cytosol)
   Genes: NZ_CP072018_1_1170

60. 15-methyl-3-oxo-hexa-decanoyl-ACP:NADP+ oxidoreductase, EC 1.1.1.100
   H+ + NADPH + 15-methyl-3-oxo-hexa-decanoyl-ACP <=> NADP + 15-methyl-3-hydroxy-hexa-decanoyl-ACP  (cytosol)
   Genes: NZ_CP072018_1_1170

61. 4-methyl-3-oxo-pentanoyl-ACP:NADP+ oxidoreductase, EC 1.1.1.100
   H+ + NADPH + 4-methyl-3-oxo-pentanoyl-ACP <=> NADP + 4-methyl-3-hydroxy-pentanoyl-ACP  (cytosol)
   Genes: NZ_CP072018_1_1170

62. 6-methyl-3-oxo-heptanoyl-ACP:NADP+ oxidoreductase, EC 1.1.1.100
   H+ + NADPH + 6-methyl-3-oxo-heptanoyl-ACP <=> NADP + 6-methyl-3-hydroxy-heptanoyl-ACP  (cytosol)
   Genes: NZ_CP072018_1_1170

63. 8-methyl-3-oxo-nonanoyl-ACP:NADP+ oxidoreductase, EC 1.1.1.100
   H+ + NADPH + 8-methyl-3-oxo-nonanoyl-ACP <=> NADP + 8-methyl-3-hydroxy-nonanoyl-ACP  (cytosol)
   Genes: NZ_CP072018_1_1170

64. 10-methyl-3-oxo-undecanoyl-ACP:NADP+ oxidoreductase, EC 1.1.1.100
   H+ + NADPH + 10-methyl-3-oxo-undecanoyl-ACP <=> NADP + 10-methyl-3-hydroxy-undecanoyl-ACP  (cytosol)
   Genes: NZ_CP072018_1_1170

65. 12-methyl-3-oxo-tridecanoyl-ACP:NADP+ oxidoreductase, EC 1.1.1.100
   H+ + NADPH + 12-methyl-3-oxo-tridecanoyl-ACP <=> NADP + 12-methyl-3-hydroxy-tridecanoyl-ACP  (cytosol)
   Genes: NZ_CP072018_1_1170

66. 14-methyl-3-oxo-pentadecanoyl-ACP:NADP+ oxidoreductase, EC 1.1.1.100
   H+ + NADPH + 14-methyl-3-oxo-pentadecanoyl-ACP <=> NADP + 14-methyl-3-hydroxy-pentadecanoyl-ACP  (cytosol)
   Genes: NZ_CP072018_1_1170

67. 3-Hydroxyoctodecanoyl-ACP:NADP+ oxidoreductase, EC 1.1.1.100
   H+ + NADPH + 3-Oxooctodecanoyl-ACP <=> NADP + 3-Hydroxyoctodecanoyl-ACP  (cytosol)
   Genes: NZ_CP072018_1_1170

68. acyl-[acyl-carrier-protein]:NAD+ oxidoreductase, EC 1.3.1.9
   H+ + NADH + trans-2,3-Dehydroacyl-[acyl-carrier protein] => NAD + Acyl-[acyl-carrier protein]  (cytosol)
   Genes: NZ_CP072018_1_101

69. (3R)-3-Hydroxypalmitoyl-[acyl-carrier protein] hydro-lyase, EC 4.2.1.59
   R-3-hydroxypalmitoyl-acyl-carrierprotein- <=> H2O + 2-Hexadecenoyl-[acyl-carrier protein]  (cytosol)
   Genes: NZ_CP072018_1_2299

70. rxn07579, EC 1.3.1.9
   H+ + NADH + (2E)-Octadecenoyl-[acp] => NAD + Stearoyl-[acyl-carrier protein]  (cytosol)
   Genes: NZ_CP072018_1_101

71. RXN-9548, EC 3.1.2.14
   H2O + Stearoyl-[acyl-carrier protein] => H+ + ACP + ocdca  (cytosol)

72. acyl-coenzyme A ligase, EC 6.2.1.2, 6.2.1.3
   ATP + CoA + ocdca => PPi + H+ + AMP + strcoa  (cytosol)

73. 3-oxoacyl-[acyl-carrier-protein] synthase (n-C12:1), EC 2.3.1.179, 2.3.1.41
   H+ + Malonyl-acyl-carrierprotein- + cis-dec-3-enoyl-[acyl-carrier protein] => CO2 + ACP + 3-oxo-cis-dodec-5-enoyl-[acyl-carrier protein]  (cytosol)
   Genes: NZ_CP072018_1_424

74. 3-oxoacyl-[acyl-carrier-protein] reductase (n-C12:1), EC 1.1.1.100
   H+ + NADPH + 3-oxo-cis-dodec-5-enoyl-[acyl-carrier protein] <=> NADP + (R)-3-hydroxy-cis-dodec-5-enoyl-[acyl-carrier protein]  (cytosol)
   Genes: NZ_CP072018_1_1170

75. 3-hydroxyacyl-[acyl-carrier-protein] dehydratase (n-C12:1), EC 4.2.1.59
   (R)-3-hydroxy-cis-dodec-5-enoyl-[acyl-carrier protein] => H2O + trans-3-cis-5-dodecenoyl-[acyl-carrier protein]  (cytosol)
   Genes: NZ_CP072018_1_2299

76. enoyl-[acyl-carrier-protein] reductase (NADH) (n-C12:1), EC 1.3.1.9
   H+ + NADH + trans-3-cis-5-dodecenoyl-[acyl-carrier protein] <=> NAD + cis-dodec-5-enoyl-[acyl-carrier protein]  (cytosol)
   Genes: NZ_CP072018_1_101

77. 3-oxoacyl-[acyl-carrier-protein] synthase (n-C14:1), EC 2.3.1.179, 2.3.1.41
   H+ + Malonyl-acyl-carrierprotein- + cis-dodec-5-enoyl-[acyl-carrier protein] => CO2 + ACP + 3-oxo-cis-myristol-7-eoyl-[acyl-carrier protein]  (cytosol)
   Genes: NZ_CP072018_1_424

78. 3-oxoacyl-[acyl-carrier-protein] reductase (n-C14:1), EC 1.1.1.100
   H+ + NADPH + 3-oxo-cis-myristol-7-eoyl-[acyl-carrier protein] <=> NADP + (R)-3-hydroxy-cis-myristol-7-eoyl-[acyl-carrier protein]  (cytosol)
   Genes: NZ_CP072018_1_1170

79. 3-hydroxyacyl-[acyl-carrier-protein] dehydratase (n-C14:1), EC 4.2.1.59
   (R)-3-hydroxy-cis-myristol-7-eoyl-[acyl-carrier protein] => H2O + trans-3-cis-7-myristoleoyl-[acyl-carrier protein]  (cytosol)
   Genes: NZ_CP072018_1_2299

80. enoyl-[acyl-carrier-protein] reductase (NADH) (n-C14:1), EC 1.3.1.9
   H+ + NADH + trans-3-cis-7-myristoleoyl-[acyl-carrier protein] <=> NAD + Tetradecenoyl-ACP  (cytosol)
   Genes: NZ_CP072018_1_101

81. 3-oxoacyl-[acyl-carrier-protein] synthase (n-C16:1), EC 2.3.1.179, 2.3.1.41
   H+ + Malonyl-acyl-carrierprotein- + Tetradecenoyl-ACP => CO2 + ACP + 3-oxo-cis-palm-9-eoyl-[acyl-carrier protein]  (cytosol)
   Genes: NZ_CP072018_1_424

82. 3-oxoacyl-[acyl-carrier-protein] reductase (n-C16:1), EC 1.1.1.100
   H+ + NADPH + 3-oxo-cis-palm-9-eoyl-[acyl-carrier protein] <=> NADP + (R)-3-hydroxy-cis-palm-9-eoyl-[acyl-carrier protein]  (cytosol)
   Genes: NZ_CP072018_1_1170

83. 3-hydroxyacyl-[acyl-carrier-protein] dehydratase (n-C16:1), EC 4.2.1.59
   (R)-3-hydroxy-cis-palm-9-eoyl-[acyl-carrier protein] => H2O + trans-3-cis-9-palmitoleoyl-[acyl-carrier protein]  (cytosol)
   Genes: NZ_CP072018_1_2299

84. enoyl-[acyl-carrier-protein] reductase (NADH) (n-C16:1), EC 1.3.1.9
   H+ + NADH + trans-3-cis-9-palmitoleoyl-[acyl-carrier protein] <=> NAD + Hexadecenoyl-ACP  (cytosol)
   Genes: NZ_CP072018_1_101

85. 3-oxoacyl-[acyl-carrier-protein] synthase (n-C18:1), EC 2.3.1.179, 2.3.1.41
   H+ + Malonyl-acyl-carrierprotein- + Hexadecenoyl-ACP => CO2 + ACP + 3-oxo-cis-vacc-11-enoyl-[acyl-carrier protein]  (cytosol)
   Genes: NZ_CP072018_1_424

86. 3-oxoacyl-[acyl-carrier-protein] reductase (n-C18:1), EC 1.1.1.100
   H+ + NADPH + 3-oxo-cis-vacc-11-enoyl-[acyl-carrier protein] <=> NADP + (R)-3-hydroxy-cis-vacc-11-enoyl-[acyl-carrier protein]  (cytosol)
   Genes: NZ_CP072018_1_1170

87. 3-hydroxyacyl-[acyl-carrier-protein] dehydratase (n-C18:1), EC 4.2.1.59
   (R)-3-hydroxy-cis-vacc-11-enoyl-[acyl-carrier protein] => H2O + trans-3-cis-11-vacceoyl-[acyl-carrier protein]  (cytosol)
   Genes: NZ_CP072018_1_2299

88. enoyl-[acyl-carrier-protein] reductase (NADH) (n-C18:1), EC 1.3.1.9
   H+ + NADH + trans-3-cis-11-vacceoyl-[acyl-carrier protein] <=> NAD + Octadecenoyl-ACP  (cytosol)
   Genes: NZ_CP072018_1_101

89. fatty-acid-CoA ligase (decanoate transport via vectoral Co-A coupling), EC 6.2.1.2, 6.2.1.3
   ATP [cytosol] + CoA [cytosol] + H+ [extracellular space] + Decanoate [extracellular space] => PPi [cytosol] + 2 H+ [cytosol] + AMP [cytosol] + Decanoyl-CoA [cytosol]

90. fatty-acid-CoA ligase (dodecanoate transport via vectoral Co-A coupling), EC 6.2.1.2, 6.2.1.3
   ATP [cytosol] + CoA [cytosol] + H+ [extracellular space] + ddca [extracellular space] => PPi [cytosol] + 2 H+ [cytosol] + AMP [cytosol] + Lauroyl-CoA [cytosol]

91. fatty-acid-CoA ligase (tetradecanoate transport via vectoral Co-A coupling), EC 6.2.1.2, 6.2.1.3
   ATP [cytosol] + CoA [cytosol] + H+ [extracellular space] + Myristic acid [extracellular space] => PPi [cytosol] + 2 H+ [cytosol] + AMP [cytosol] + Myristoyl-CoA [cytosol]

92. fatty-acid-CoA ligase (tetradecenoate transport via vectoral Co-A coupling), EC 6.2.1.2, 6.2.1.3
   ATP [cytosol] + CoA [cytosol] + H+ [extracellular space] + tetradecenoate [extracellular space] => PPi [cytosol] + H+ [cytosol] + AMP [cytosol] + Tetradecenoyl-CoA [cytosol]

93. fatty-acid-CoA ligase (hexadecanoate transport via vectoral Co-A coupling), EC 6.2.1.2, 6.2.1.3
   ATP [cytosol] + CoA [cytosol] + H+ [extracellular space] + Palmitate [extracellular space] => PPi [cytosol] + 2 H+ [cytosol] + AMP [cytosol] + Palmitoyl-CoA [cytosol]

94. fatty-acid-CoA ligase (hexadecenoate transport via vectoral Co-A coupling), EC 6.2.1.2, 6.2.1.3
   ATP [cytosol] + CoA [cytosol] + H+ [extracellular space] + hexadecenoate [extracellular space] => PPi [cytosol] + H+ [cytosol] + AMP [cytosol] + Hexadecenoyl-CoA [cytosol]

95. fatty-acid-CoA ligase (octadecanoate transport via vectoral Co-A coupling), EC 6.2.1.2, 6.2.1.3
   ATP [cytosol] + CoA [cytosol] + H+ [extracellular space] + ocdca [extracellular space] => PPi [cytosol] + 2 H+ [cytosol] + AMP [cytosol] + strcoa [cytosol]

96. fatty-acid-CoA ligase (octadecenoate transport via vectoral Co-A coupling), EC 6.2.1.2, 6.2.1.3
   ATP [cytosol] + CoA [cytosol] + H+ [extracellular space] + octadecenoate [extracellular space] => PPi [cytosol] + H+ [cytosol] + AMP [cytosol] + Octadecenoyl-CoA [cytosol]

97. fatty-acid-CoA ligase (hexanoate transport via vectoral Co-A coupling), EC 6.2.1.2, 6.2.1.3
   ATP [cytosol] + CoA [cytosol] + H+ [extracellular space] + Hexanoate [extracellular space] => PPi [cytosol] + 2 H+ [cytosol] + AMP [cytosol] + Hexanoyl-CoA [cytosol]

98. fatty-acid-CoA ligase (octanoate transport via vectoral Co-A coupling), EC 6.2.1.2, 6.2.1.3
   ATP [cytosol] + CoA [cytosol] + H+ [extracellular space] + octanoate [extracellular space] => PPi [cytosol] + 2 H+ [cytosol] + AMP [cytosol] + Octanoyl-CoA [cytosol]

99. fatty-acid--CoA ligase (octadecynoate), EC 6.2.1.2, 6.2.1.3
   ATP + CoA + octadecynoate => PPi + AMP + Octadecynoyl-CoA  (cytosol)

100. fatty-acyl-ACP hydrolase, EC 3.1.2.14
   H2O + Octadecanoyl-ACP => H+ + ACP + ocdca  (cytosol)

101. fatty-acid--CoA ligase (Iso-C16:1), EC 6.2.1.2, 6.2.1.3
   ATP + CoA + Fatty acid (Iso-C16:1) <=> PPi + H+ + AMP + Iso-C16:1 CoA  (cytosol)

102. fatty-acid--CoA ligase (anteiso-C17:1), EC 6.2.1.2, 6.2.1.3
   ATP + CoA + Fatty acid (Anteiso-C17:1) <=> PPi + H+ + AMP + Anteiso-C17:1 CoA  (cytosol)

103. fatty-acid--CoA ligase (Iso-C17:1), EC 6.2.1.2, 6.2.1.3
   ATP + CoA + Fatty acid (Iso-C17:1) <=> PPi + H+ + AMP + Iso-C17:1 CoA  (cytosol)

104. fatty-acid--CoA ligase (Iso-C14:0), EC 6.2.1.2, 6.2.1.3
   ATP + CoA + fa1 => PPi + AMP + Iso-C14:0 CoA  (cytosol)

105. fatty-acid--CoA ligase (anteiso-C15:0), EC 6.2.1.2, 6.2.1.3
   ATP + CoA + fa4 => PPi + AMP + Anteiso-C15:0 CoA  (cytosol)

106. fatty-acid--CoA ligase (Iso-C15:0), EC 6.2.1.2, 6.2.1.3
   ATP + CoA + fa3 => PPi + AMP + Iso-C15:0 CoA  (cytosol)

107. fatty-acid--CoA ligase (Iso-C16:0), EC 6.2.1.2, 6.2.1.3
   ATP + CoA + fa6 => PPi + AMP + Iso-C16:0 CoA  (cytosol)

108. fatty-acid--CoA ligase (Iso-C17:0), EC 6.2.1.2, 6.2.1.3
   ATP + CoA + fa11 => PPi + AMP + Iso-C17:0 CoA  (cytosol)

109. acyl coa transferase (c18:1(c9)), EC 6.2.1.2, 6.2.1.3
   ATP + CoA + Oleate => PPi + H+ + AMP + cis-octadec-9-enoyl-coa  (cytosol)

110. b-ketoacyl synthetase (Iso-C14:0), EC 2.3.1.179, 2.3.1.41
   12 H+ + 8 NADPH + 4 Malonyl-acyl-carrierprotein- + Iso-C6:0 ACP => 4 H2O + 4 CO2 + 8 NADP + 4 ACP + Iso-C14:0 ACP  (cytosol)
   Genes: NZ_CP072018_1_424

111. b-ketoacyl synthetase (Iso-C15:0), EC 2.3.1.179, 2.3.1.41
   12 H+ + 8 NADPH + 4 Malonyl-acyl-carrierprotein- + Iso-C7:0 ACP => 4 H2O + 4 CO2 + 8 NADP + 4 ACP + iso-C15:0 ACP  (cytosol)
   Genes: NZ_CP072018_1_424

112. b-ketoacyl synthetase (C15:0), EC 2.3.1.179, 2.3.1.41
   15 H+ + 10 NADPH + 5 Malonyl-acyl-carrierprotein- + Fatty Acid (n-C5:0 ACP) => 5 H2O + 5 CO2 + 10 NADP + 5 ACP + pentadecanoyl-ACP (n-C15:0ACP)  (cytosol)
   Genes: NZ_CP072018_1_424

113. b-ketoacyl synthetase (Iso-C16:0), EC 2.3.1.179, 2.3.1.41
   15 H+ + 10 NADPH + 5 Malonyl-acyl-carrierprotein- + Iso-C6:0 ACP => 5 H2O + 5 CO2 + 10 NADP + 5 ACP + Iso-C16:0 ACP  (cytosol)
   Genes: NZ_CP072018_1_424

114. b-ketoacyl synthetase (C17:0), EC 2.3.1.179, 2.3.1.41
   18 H+ + 12 NADPH + 6 Malonyl-acyl-carrierprotein- + Fatty Acid (n-C5:0 ACP) => 6 H2O + 6 CO2 + 12 NADP + 6 ACP + heptadecanoyl-ACP (n-C17:0ACP)  (cytosol)
   Genes: NZ_CP072018_1_424

Subsystem: palmitate biosynthesis II (type II fatty acid synthase)